Riboflavin metabolism - Cronobacter malonaticus CMCC45402
KEGG pathway csi00740
Organism: Cronobacter malonaticus CMCC45402 (Prokaryotes > Bacteria > Enterobacteria > Cronobacter)
The steps and any description are KEGG's general ones. This genome's genes are matched to them by orthology.
Class: Metabolism > Metabolism of cofactors and vitamins

[Riboflavin biosynthesis, plants and bacteria, GTP => riboflavin/FMN/FAD (module M00125, complete in this genome)]
1. GTP => 2,5-Diamino-6-(5-phospho-D-ribosylamino)pyrimidin-4(3H)-one. GTP + 4 H2O <=> Formate + 2,5-Diamino-6-(5-phospho-D-ribosylamino)pyrimidin-4(3H)-one + 2 Orthophosphate (R00425, EC 3.5.4.25). Catalysed by GTP cyclohydrolase II: P262_02578.
2. 2,5-Diamino-6-(5-phospho-D-ribosylamino)pyrimidin-4(3H)-one => 5-Amino-6-(5'-phosphoribosylamino)uracil. 2,5-Diamino-6-(5-phospho-D-ribosylamino)pyrimidin-4(3H)-one + H2O <=> 5-Amino-6-(5'-phosphoribosylamino)uracil + Ammonia (R03459, EC 3.5.4.26). Catalysed by diaminohydroxyphosphoribosylaminopyrimidine deaminase / 5-amino-6-(5-phosphoribosylamino)uracil reductase: P262_04295.
3. 5-Amino-6-(5'-phosphoribosylamino)uracil => 5-Amino-6-(5'-phospho-D-ribitylamino)uracil. 5-Amino-6-(5'-phospho-D-ribitylamino)uracil + NADP+ <=> 5-Amino-6-(5'-phosphoribosylamino)uracil + NADPH + H+ (R03458, EC 1.1.1.193). Catalysed by diaminohydroxyphosphoribosylaminopyrimidine deaminase / 5-amino-6-(5-phosphoribosylamino)uracil reductase: P262_04295.
4. 5-Amino-6-(5'-phospho-D-ribitylamino)uracil => 5-Amino-6-(1-D-ribitylamino)uracil. 5-Amino-6-(5'-phospho-D-ribitylamino)uracil + H2O <=> 5-Amino-6-(1-D-ribitylamino)uracil + Orthophosphate (R07280, EC 3.1.3.104). Catalysed by FMN hydrolase / 5-amino-6-(5-phospho-D-ribitylamino)uracil phosphatase: P262_03775; FMN hydrolase / 5-amino-6-(5-phospho-D-ribitylamino)uracil phosphatase: P262_05467.
5. New starting compound: D-Ribulose 5-phosphate => L-3,4-Dihydroxybutan-2-one 4-phosphate. D-Ribulose 5-phosphate <=> L-3,4-Dihydroxybutan-2-one 4-phosphate + Formate (R07281, EC 4.1.99.12). Catalysed by 3,4-dihydroxy 2-butanone 4-phosphate synthase: P262_00948.
6. 5-Amino-6-(1-D-ribitylamino)uracil + L-3,4-Dihydroxybutan-2-one 4-phosphate => 6,7-Dimethyl-8-(D-ribityl)lumazine. 5-Amino-6-(1-D-ribitylamino)uracil + L-3,4-Dihydroxybutan-2-one 4-phosphate <=> 6,7-Dimethyl-8-(D-ribityl)lumazine + 2 H2O + Orthophosphate (R04457, EC 2.5.1.78). Catalysed by 6,7-dimethyl-8-ribityllumazine synthase: P262_04293.
7. 6,7-Dimethyl-8-(D-ribityl)lumazine => Riboflavin. 2 6,7-Dimethyl-8-(D-ribityl)lumazine <=> Riboflavin + 5-Amino-6-(1-D-ribitylamino)uracil (R00066, EC 2.5.1.9). Catalysed by riboflavin synthase: P262_03168.
8. Riboflavin => FMN. ATP + Riboflavin <=> ADP + FMN (R00549, EC 2.7.1.26). Catalysed by riboflavin kinase / FMN adenylyltransferase: P262_04873.
9. FMN => FAD. ATP + FMN <=> Diphosphate + FAD (R00161, EC 2.7.7.2). Catalysed by riboflavin kinase / FMN adenylyltransferase: P262_04873.

[Further reactions]
* FMN => Riboflavin. FMN + H2O <=> Riboflavin + Orthophosphate (R00548, EC 3.1.3.102, 3.1.3.2). Catalysed by 4-phytase / acid phosphatase: P262_03255; FMN hydrolase / 5-amino-6-(5-phospho-D-ribitylamino)uracil phosphatase: P262_03775; FMN hydrolase / 5-amino-6-(5-phospho-D-ribitylamino)uracil phosphatase: P262_05467.
* Riboflavin => Reduced riboflavin. Reduced riboflavin + NADP+ <=> Riboflavin + NADPH + H+ (R05707, EC 1.5.1.41). Catalysed by NAD(P)H-flavin reductase: P262_05430.
* FMN => Reduced FMN. Reduced FMN + NAD+ <=> FMN + NADH + H+ (R05705, EC 1.5.1.41). Catalysed by NAD(P)H-flavin reductase: P262_05430.
* Dimethylallyl phosphate + Reduced FMN => Prenylated FMNH2. Dimethylallyl phosphate + Reduced FMN <=> Prenylated FMNH2 + Orthophosphate (R11225, EC 2.5.1.129). Catalysed by flavin prenyltransferase: P262_01781, P262_01207.
* FMN => Reduced FMN. Reduced FMN + NADP+ <=> FMN + NADPH + H+ (R05706, EC 1.5.1.38). Catalysed by FMN reductase: P262_03644.
* Riboflavin => Reduced riboflavin. Reduced riboflavin + NAD+ <=> Riboflavin + NADH + H+ (R09750, EC 1.5.1.41). Catalysed by NAD(P)H-flavin reductase: P262_05430.
* Dimethylallyl diphosphate => Dimethylallyl phosphate. Dimethylallyl diphosphate + H2O <=> Dimethylallyl phosphate + Orthophosphate (R12896, EC 3.6.1.-). Catalysed by ADP-ribose diphosphatase: P262_00955; phosphatase NudJ: P262_03408.
* Prenol => Dimethylallyl phosphate. Prenol + ATP <=> Dimethylallyl phosphate + ADP (R12897, EC 2.7.1.-). Catalysed by hydroxyethylthiazole kinase: P262_02007.

[Modules complete in this genome]
* Riboflavin biosynthesis, plants and bacteria, GTP => riboflavin/FMN/FAD (M00125)
